. (ModelSEED/MicrobiomeNotebooks): Glyoxylate and dicarboxylate metabolism
Organism: Bacteroides uniformis ATCC 8492
5 reactions and 4 genes.
The model file names no subsystems; reactions are grouped by the subsystem or pathway that their identifiers have in BiGG, VMH, KEGG or MetaCyc, so a group may be only a fragment of its pathway.

- 4-Hydroxy-2-oxoglutarate <-> Pyruvate + Glyoxalate in the cytosol. 4-hydroxy-2-oxoglutarate glyoxylate-lyase (pyruvate-forming) (EC 4.1.3.16, 4.1.3.42), encoded by DHPHOK_16195 and DHPHOK_16195.
- H2O + 10-Formyltetrahydrofolate -> Formate + H+ + Tetrahydrofolate in the cytosol. 10-Formyltetrahydrofolate amidohydrolase (EC 3.5.1.10), encoded by DHPHOK_17125.
- H2O + 2-Phosphoglycolate -> Phosphate + Glycolate in the cytosol. 2-Phosphoglycolate phosphohydrolase (EC 3.1.3.18), encoded by DHPHOK_08080 or DHPHOK_08990.
- O2 + Glycolate -> H2O2 + Glyoxalate in the cytosol. Glycolate:oxygen 2-oxidoreductase (EC 1.1.3.15), no gene assigned.
- H2O + NAD + Glycolaldehyde -> NADH + 2 H+ + Glycolate in the cytosol. glycolaldehyde:NAD+ oxidoreductase (EC 1.2.1.21), no gene assigned.